149016.0 (lanl/friendlyNets): Terpenoid backbone biosynthesis
Organism: Streptococcus urinalis
13 reactions and 6 genes.
The model file names no subsystems; reactions are grouped by the subsystem or pathway that their identifiers have in BiGG, VMH, KEGG or MetaCyc, so a group may be only a fragment of its pathway.

reaction | equation | compartment | EC | gene rule | PMID
rxn01501_c0: (R)-Mevalonate:NADP+ oxidoreductase (CoA acylating) | 2 NADPH + 2 H+ + HMG-CoA -> Mevalonic acid + 2 NADP + CoA | cytosol | 1.1.1.34 | VEF31882.1 | -
rxn01607_c0: ATP:(R)-mevalonate 5-phosphotransferase | ATP + Mevalonic acid -> 5-phosphomevalonate + ADP + H+ | cytosol | 2.7.1.36 | VEF31873.1 | -
rxn02322_c0: ATP:(R)-5-phosphomevalonate phosphotransferase | ATP + H+ + 5-phosphomevalonate -> ADP + 5-diphosphomevalonate | cytosol | 2.7.4.2 | VEF31875.1 | -
rxn00829_c0: ATP:(R)-5-diphosphomevalonate carboxy-lyase (adding ATP; isopentenyl-diphosphate-forming) | 5-diphosphomevalonate + ATP -> ADP + Phosphate + CO2 + Isopentenyldiphosphate | cytosol | 4.1.1.33 | VEF31874.1 | -
rxn00830_c0: Isopentenyl-diphosphate delta3-delta2-isomerase | Isopentenyldiphosphate <-> DMAPP | cytosol | 5.3.3.2 | VEF31876.1 | -
rxn01213_c0: Dimethylallyl-diphosphate:isopentenyl-diphosphate | Isopentenyldiphosphate + DMAPP -> PPi + H+ + Geranyldiphosphate | cytosol | 2.5.1.1 | - | -
rxn01466_c0: Geranyl-diphosphate:isopentenyl-diphosphate geranyltrans-transferase | Geranyldiphosphate + Isopentenyldiphosphate -> PPi + H+ + Farnesyldiphosphate | cytosol | 2.5.1.10 | VEF31475.1 | -
rxn16108_c0: (2E,6E)-farnesyl-diphosphate:isopentenyl-diphosphate farnesyltranstransferase (adding 4 isopentenyl units) | 4 Isopentenyldiphosphate + Farnesyldiphosphate -> 4 PPi + 4 H+ + all-trans-Heptaprenyl diphosphate | cytosol | 2.5.1.30 | - | -
rxn04308_c0: (2E,6E)-farnesyl-diphosphate:isopentenyl-diphosphate cistransferase (adding 8 isopentenyl units) | 7 Isopentenyldiphosphate + trans,trans,cis-Geranylgeranyl diphosphate -> 7 PPi + 7 H+ + Bactoprenyl diphosphate | cytosol | 2.5.1.31 | - | -
rxn40324_c0 | ATP + 5-phosphomevalonate -> Isopentenyl phosphate + ADP + Phosphate + CO2 | cytosol | 4.1.1.99 | - | -
rxn20839_c0: isopentenyl phosphate kinase | ATP + H+ + Isopentenyl phosphate -> ADP + Isopentenyldiphosphate | cytosol | 2.7.4.-, 2.7.4.26 | - | -
rxn06710_c0: S-Adenosyl-L-methionine:protein-C-terminal-S-farnesyl-L-cysteine O-methyltransferase | Protein C-terminal S-farnesyl-L-cysteine methyl ester + S-Adenosyl-homocysteine -> Protein C-terminal S-farnesyl-L-cysteine + S-Adenosyl-L-methionine | cytosol | 2.1.1.100 | - | -
rxn16687_c0: prenylcycteine methylesterase | H+ + Methanol + Protein C-terminal S-farnesyl-L-cysteine -> H2O + Protein C-terminal S-farnesyl-L-cysteine methyl ester | cytosol | 3.1.1.- | - | -

Genes: VEF31876.1, VEF31882.1, VEF31874.1, VEF31873.1, VEF31875.1, VEF31475.1